Histidine metabolism in Saccharomyces cerevisiae S288C
Subsystem of DBVPG1788 (cdanielmachado/yeast_36_strains), a genome-scale metabolic model of Saccharomyces cerevisiae S288C. It holds 12 reactions and 14 genes.
The model file names no subsystems; reactions are grouped by the subsystem or pathway that their identifiers have in BiGG, VMH, KEGG or MetaCyc, so a group may be only a fragment of its pathway.

1. Allantoate amidinohydrolase  reversible (ALLTAHr), EC 3.5.3.4
   Allantoate + H2O <=> (-)-Ureidoglycolate + Urea  (cytosol)
   Genes: DAL2

2. Phosphoribosylpyrophosphate synthetase (PRPPS), EC 2.7.6.1
   ATP + Alpha-D-Ribose 5-phosphate <=> AMP + H+ + 5-Phospho-alpha-D-ribose 1-diphosphate  (cytosol)
   Genes: PRS3 or PRS5 or PRS2 or PRS4 or PRS1

3. ATP phosphoribosyltransferase (ATPPRT), EC 2.4.2.17
   ATP + 5-Phospho-alpha-D-ribose 1-diphosphate => Diphosphate + 1-(5-Phosphoribosyl)-ATP  (cytosol)
   Genes: HIS1

4. Phosphoribosyl-ATP pyrophosphatase (PRATPP), EC 3.6.1.31
   H2O + 1-(5-Phosphoribosyl)-ATP => H+ + Diphosphate + 1-(5-Phosphoribosyl)-AMP  (cytosol)
   Genes: HIS4

5. Phosphoribosyl-AMP cyclohydrolase (PRAMPC), EC 3.5.4.19
   H2O + 1-(5-Phosphoribosyl)-AMP => 1-(5-Phosphoribosyl)-5-[(5-phosphoribosylamino)methylideneamino]imidazole-4-carboxamide  (cytosol)
   Genes: HIS4

6. 1-(5-phosphoribosyl)-5-[(5-phosphoribosylamino)methylideneamino)imidazole-4-carboxamide isomerase (PRMICI), EC 5.3.1.16
   1-(5-Phosphoribosyl)-5-[(5-phosphoribosylamino)methylideneamino]imidazole-4-carboxamide => 5-[(5-phospho-1-deoxyribulos-1-ylamino)methylideneamino]-1-(5-phosphoribosyl)imidazole-4-carboxamide  (cytosol)
   Genes: HIS6

7. Imidazole-glycerol-3-phosphate synthase (IG3PS), EC 2.4.2.-, 4.1.3.-, 4.3.2.
   L-Glutamine + 5-[(5-phospho-1-deoxyribulos-1-ylamino)methylideneamino]-1-(5-phosphoribosyl)imidazole-4-carboxamide => 5-Amino-1-(5-Phospho-D-ribosyl)imidazole-4-carboxamide + D-erythro-1-(Imidazol-4-yl)glycerol 3-phosphate + L-Glutamate + H+  (cytosol)
   Genes: HIS7

8. Imidazoleglycerol-phosphate dehydratase (IGPDH), EC 4.2.1.19
   D-erythro-1-(Imidazol-4-yl)glycerol 3-phosphate => H2O + 3-(Imidazol-4-yl)-2-oxopropyl phosphate  (cytosol)
   Genes: HIS3

9. Histidinol-phosphate transaminase (HSTPT), EC 2.6.1.9
   L-Glutamate + 3-(Imidazol-4-yl)-2-oxopropyl phosphate => 2-Oxoglutarate + L-Histidinol phosphate  (cytosol)
   Genes: HIS5

10. Histidinol-phosphatase (HISTP), EC 3.1.3.15
   H2O + L-Histidinol phosphate => L-Histidinol + Phosphate  (cytosol)
   Genes: HIS2

11. Histidinol dehydrogenase (HISTD), EC 1.1.1.23
   H2O + L-Histidinol + 2 NAD+ => 3 H+ + L-Histidine + 2 NADH  (cytosol)
   Genes: HIS4

12. HnRNP arginine N methyltransferase (ARMT), EC 2.1.1.-
   S-Adenosyl-L-methionine + L-Histidine => N pai Methyl L histidine + S-Adenosyl-L-homocysteine + H+  (cytosol)
   Genes: HMT1

Genes: DAL2, HMT1, HIS1, HIS4, HIS2, HIS5, HIS7, HIS3, HIS6, PRS3, PRS5, PRS2, PRS4, PRS1